# Pentose phosphate pathway - Corynebacterium diphtheriae INCA 402
KEGG pathway cdh00030
Organism: Corynebacterium diphtheriae INCA 402 (Prokaryotes > Bacteria > Actinomycetota > Corynebacterium)
Projected from a reference pathway through KEGG orthologs, so not all of it need apply to this organism.
Class: Metabolism > Carbohydrate metabolism

The pentose phosphate pathway is a process of glucose turnover that produces NADPH as reducing equivalents and pentoses as essential parts of nucleotides. There are two different phases in the pathway. One is irreversible oxidative phase in which glucose-6P is converted to ribulose-5P by oxidative decarboxylation, and NADPH is generated. The other is reversible non-oxidative phase in which phosphorylated sugars are interconverted to generate xylulose-5P, ribulose-5P, and ribose-5P. Phosphoribosyl pyrophosphate (PRPP) formed from ribose-5P is an activated compound used in the biosynthesis of histidine and purine/pyrimidine nucleotides. This pathway map also shows the Entner-Doudoroff pathway where 6-P-gluconate is dehydrated and then cleaved into pyruvate and glyceraldehyde-3P.

## Pentose phosphate pathway (Pentose phosphate cycle) (module M00004, complete in this genome)
1) beta-D-Glucose 6-phosphate => D-Glucono-1,5-lactone 6-phosphate. beta-D-Glucose 6-phosphate + NADP+ <=> D-Glucono-1,5-lactone 6-phosphate + NADPH + H+ (R02736, EC 1.1.1.363, 1.1.1.49). Catalysed by glucose-6-phosphate 1-dehydrogenase: zwf (CDB402_1208). Alternatively: beta-D-Glucose 6-phosphate + NAD+ <=> D-Glucono-1,5-lactone 6-phosphate + NADH + H+ (R10907, EC 1.1.1.363). Catalysed by glucose-6-phosphate 1-dehydrogenase: zwf.
2) D-Glucono-1,5-lactone 6-phosphate => 6-Phospho-D-gluconate. D-Glucono-1,5-lactone 6-phosphate + H2O <=> 6-Phospho-D-gluconate (R02035, EC 3.1.1.31). Catalysed by 6-phosphogluconolactonase: pgl (CDB402_1210).
3) 6-Phospho-D-gluconate => D-Ribulose 5-phosphate. 6-Phospho-D-gluconate + NADP+ <=> D-Ribulose 5-phosphate + CO2 + NADPH + H+ (R01528, EC 1.1.1.44). Catalysed by 6-phosphogluconate dehydrogenase: gnd (CDB402_1122). Alternatively: 6-Phospho-D-gluconate + NAD+ <=> D-Ribulose 5-phosphate + CO2 + NADH + H+ (R10221, EC 1.1.1.343). Catalysed by 6-phosphogluconate dehydrogenase: gnd.
4) D-Ribulose 5-phosphate <=> D-Xylulose 5-phosphate (R01529, EC 5.1.3.1). Catalysed by ribulose-phosphate 3-epimerase: rpe (CDB402_1224).
5) From the product of step 3: D-Ribulose 5-phosphate <=> D-Ribose 5-phosphate. D-Ribose 5-phosphate <=> D-Ribulose 5-phosphate (R01056, EC 5.3.1.6). Catalysed by ribose 5-phosphate isomerase B: rpi (CDB402_1684).
6) D-Ribose 5-phosphate + D-Xylulose 5-phosphate <=> Sedoheptulose 7-phosphate + D-Glyceraldehyde 3-phosphate. Sedoheptulose 7-phosphate + D-Glyceraldehyde 3-phosphate <=> D-Ribose 5-phosphate + D-Xylulose 5-phosphate (R01641, EC 2.2.1.1). Catalysed by transketolase: tkt (CDB402_1206).
7) Sedoheptulose 7-phosphate + D-Glyceraldehyde 3-phosphate <=> D-Erythrose 4-phosphate + D-Fructose 6-phosphate (R08575, EC 2.2.1.2). Catalysed by transaldolase: tal (CDB402_1207).
8) D-Erythrose 4-phosphate + D-Xylulose 5-phosphate <=> D-Fructose 6-phosphate + D-Glyceraldehyde 3-phosphate. D-Fructose 6-phosphate + D-Glyceraldehyde 3-phosphate <=> D-Erythrose 4-phosphate + D-Xylulose 5-phosphate (R01067, EC 2.2.1.1). Catalysed by transketolase: tkt.
9) D-Fructose 6-phosphate <=> alpha-D-Glucose 6-phosphate. alpha-D-Glucose 6-phosphate <=> D-Fructose 6-phosphate (R13199, EC 5.3.1.9). Catalysed by glucose-6-phosphate isomerase: pgi (CDB402_0719).
10) alpha-D-Glucose 6-phosphate <=> beta-D-Glucose 6-phosphate (R02739, EC 5.3.1.9). Catalysed by glucose-6-phosphate isomerase: pgi.

## Formaldehyde assimilation, ribulose monophosphate pathway (module M00345, partly present)
1) D-Ribulose 5-phosphate + Formaldehyde <=> D-arabino-Hex-3-ulose 6-phosphate. Reaction R05338. No gene is listed for this step.
2) D-arabino-Hex-3-ulose 6-phosphate <=> D-Fructose 6-phosphate. Reaction R05339. No gene is listed for this step.
3) D-Fructose 6-phosphate => D-Fructose 1,6-bisphosphate. ATP + D-Fructose 6-phosphate <=> ADP + D-Fructose 1,6-bisphosphate (R00756, EC 2.7.1.11). Catalysed by ATP-dependent phosphofructokinase / diphosphate-dependent phosphofructokinase: pfkA (CDB402_0965).
4) D-Fructose 1,6-bisphosphate <=> D-Glyceraldehyde 3-phosphate. D-Fructose 1,6-bisphosphate <=> Glycerone phosphate + D-Glyceraldehyde 3-phosphate (R01068, EC 4.1.2.13). Catalysed by fructose-bisphosphate aldolase, class II: fda (CDB402_1948).

## Further reactions
D-Ribose 5-phosphate <=> 5-Phospho-alpha-D-ribose 1-diphosphate. ATP + D-Ribose 5-phosphate <=> AMP + 5-Phospho-alpha-D-ribose 1-diphosphate (R01049, EC 2.7.6.1). Catalysed by ribose-phosphate pyrophosphokinase: prsA (CDB402_0782).
D-Fructose 6-phosphate <=> D-Fructose 1,6-bisphosphate. Diphosphate + D-Fructose 6-phosphate <=> Orthophosphate + D-Fructose 1,6-bisphosphate (R00764, EC 2.7.1.90). Catalysed by ATP-dependent phosphofructokinase / diphosphate-dependent phosphofructokinase: pfkA.
D-Fructose 1,6-bisphosphate => D-Fructose 6-phosphate. D-Fructose 1,6-bisphosphate + H2O <=> D-Fructose 6-phosphate + Orthophosphate (R00762, EC 3.1.3.11). Catalysed by fructose-1,6-bisphosphatase II: fbp (CDB402_0817).
alpha-D-Glucose 6-phosphate <=> beta-D-Fructose 6-phosphate (R02740, EC 5.3.1.9). Catalysed by glucose-6-phosphate isomerase: pgi.
D-Gluconic acid => 6-Phospho-D-gluconate. ATP + D-Gluconic acid <=> ADP + 6-Phospho-D-gluconate (R01737, EC 2.7.1.12). Catalysed by gluconokinase: gntK (CDB402_0170).
D-Ribose <=> D-Ribose 5-phosphate. ATP + D-Ribose <=> ADP + D-Ribose 5-phosphate (R01051, EC 2.7.1.15). Catalysed by ribokinase: rbsK (CDB402_0570).
alpha-D-Ribose 1-phosphate <=> D-Ribose 5-phosphate (R01057, EC 5.4.2.2). Catalysed by phosphoglucomutase: pgm (CDB402_1748).
2-Deoxy-D-ribose 5-phosphate <=> D-Glyceraldehyde 3-phosphate. 2-Deoxy-D-ribose 5-phosphate <=> D-Glyceraldehyde 3-phosphate + Acetaldehyde (R01066, EC 4.1.2.4). Catalysed by deoxyribose-phosphate aldolase: deoC (CDB402_0189).
Deoxyribose <=> 2-Deoxy-D-ribose 5-phosphate. 2-Deoxy-D-ribose 5-phosphate + ADP <=> Deoxyribose + ATP (R02750, EC 2.7.1.15). Catalysed by ribokinase: rbsK.

## Modules complete in this genome
Pentose phosphate pathway (Pentose phosphate cycle) (M00004)
PRPP biosynthesis, ribose-5P => PRPP (M00005)
Pentose phosphate pathway, oxidative phase, glucose-6P => ribulose-5P (M00006)
Pentose phosphate pathway, non-oxidative phase, fructose-6P => ribose-5P (M00007)
